AGORA2 Acinetobacter baumannii AB 2008 15 70: Purine synthesis
Organism: Acinetobacter baumannii AB 2008 15 70
12 reactions and 11 genes.

1. adenylsuccinate lyase (ADSL1r), EC 4.3.2.2
   N6-(1,2-Dicarboxyethyl)-AMP <-> AMP + Fumarate  (cytosol)
   Genes: B755_RS0115990
   Rhea 16856; KEGG R01083; MetaNetX MNXR95493

2. adenylosuccinate lyase (ADSL2r), EC 4.3.2.2
   (S)-2-[5-Amino-1-(5-phospho-D-ribosyl)imidazole-4-carboxamido]succinate <-> 5-Amino-1-(5-Phospho-D-ribosyl)imidazole-4-carboxamide + Fumarate  (cytosol)
   Genes: B755_RS0115990
   MetaNetX MNXR95494

3. Phosphoribosylaminoimidazolecarboxamide Formyltransferase (AICART), EC 2.1.2.3
   10-Formyltetrahydrofolate + 5-Amino-1-(5-Phospho-D-ribosyl)imidazole-4-carboxamide <-> 5-Formamido-1-(5-phospho-D-ribosyl)imidazole-4-carboxamide + 5,6,7,8-Tetrahydrofolate  (cytosol)
   Genes: 1221259.3.3555_12.peg
   Rhea 22195; KEGG R04560; MetaNetX MNXR95639

4. IMP Cyclohydrolase (IMPC), EC 2.1.2.3, 3.5.4.10
   H2O + IMP <-> 5-Formamido-1-(5-phospho-D-ribosyl)imidazole-4-carboxamide  (cytosol)
   Genes: 1221259.3.3555_12.peg
   Rhea 18448; KEGG R01127; MetaNetX MNXR100783

5. Glutamine Phosphoribosyldiphosphate Amidotransferase (GLUPRT), EC 2.4.2.14
   L-glutamine + H2O + 5-Phospho-alpha-D-ribose 1-diphosphate -> L-glutamate + Diphosphate + 5-Phospho-beta-D-ribosylamine  (cytosol)
   Genes: 1221259.3.1387.peg
   Rhea 14908; KEGG R01072; MetaNetX MNXR100287

6. phosphoribosylglycinamide synthetase (PRAGS), EC 6.3.4.13
   ATP + Glycine + 5-Phospho-beta-D-ribosylamine -> ADP + N1-(5-Phospho-D-ribosyl)glycinamide + H+ + phosphate  (cytosol)
   Genes: 1221259.3.3556.peg
   MetaNetX MNXR69784

7. phosphoribosylglycinamide formyltransferase, irreversible (GARFTi), EC 2.1.2.2
   10-Formyltetrahydrofolate + N1-(5-Phospho-D-ribosyl)glycinamide -> N2-Formyl-N1-(5-phospho-D-ribosyl)glycinamide + H+ + 5,6,7,8-Tetrahydrofolate  (cytosol)
   Genes: 1221259.3.3420_3.peg or 1221259.3.3431_4.peg
   MetaNetX MNXR2551

8. Phosphoribosylformylglycinamidine Synthase (PRFGS), EC 6.3.5.3
   ATP + N2-Formyl-N1-(5-phospho-D-ribosyl)glycinamide + L-glutamine + H2O -> ADP + 2-(Formamido)-N1-(5-phospho-D-ribosyl)acetamidine + L-glutamate + H+ + phosphate  (cytosol)
   Genes: 1221259.3.3111_5_6.peg or 1221259.3.3111_5_6.peg
   MetaNetX MNXR103165

9. phosphoribosylaminoimidazole synthase (PRAIS), EC 6.3.3.1
   ATP + 2-(Formamido)-N1-(5-phospho-D-ribosyl)acetamidine -> ADP + 5-amino-1-(5-phospho-D-ribosyl)imidazole + 2 H+ + phosphate  (cytosol)
   Genes: 1221259.3.3419_8.peg
   MetaNetX MNXR103157

10. Phosphoribosylaminoimidazole carboxylase (AIRC4), EC 4.1.1.21
   5-amino-1-(5-phospho-D-ribosyl)imidazole + ATP + Bicarbonate -> 5-amino-1-(5-phospho-D-ribosyl)imidazole-4-carboxylate + ADP + H+ + phosphate  (cytosol)
   Genes: 1221259.3.3173_9.peg
   MetaNetX MNXR79878

11. phosphoribosylaminoimidazolesuccinocarboxamide synthase (PRASCSi), EC 6.3.2.6
   5-amino-1-(5-phospho-D-ribosyl)imidazole-4-carboxylate + L-aspartate + ATP -> (S)-2-[5-Amino-1-(5-phospho-D-ribosyl)imidazole-4-carboxamido]succinate + ADP + H+ + phosphate  (cytosol)
   Genes: 1221259.3.2686_10.peg
   MetaNetX MNXR103158

12. GAR transformylase-T (GART), EC 2.1.2.-
   ATP + Formate + N1-(5-Phospho-D-ribosyl)glycinamide -> ADP + N2-Formyl-N1-(5-phospho-D-ribosyl)glycinamide + H+ + phosphate  (cytosol)
   Genes: B755_RS0118255
   MetaNetX MNXR2552